Degradation of aromatic compounds - Cellulophaga baltica NN016038
KEGG pathway cbal01220
Organism: Cellulophaga baltica NN016038 (Prokaryotes > Bacteria > Bacteroidota > Cellulophaga)
Projected from a reference pathway through KEGG orthologs, so not all of it need apply to this organism.
Class: Pathway map

Microorganisms are known to be capable of degrading diverse chemical substances including man-made chemicals in the environment that are mostly aromatic compounds. This diagram illustrates combination patterns of reaction modules for biodegradation of aromatic compounds, consisting of three main types of ring dihydroxylation modules, followed by meta- or ortho-cleavage modules, together with an optional preprocessing module for converting methyl group to carboxyl group on the aromatic ring.

Reactions
- trans-Cinnamate => cis-3-(3-Carboxyethenyl)-3,5-cyclohexadiene-1,2-diol. trans-Cinnamate + Oxygen + NADH + H+ <=> cis-3-(3-Carboxyethenyl)-3,5-cyclohexadiene-1,2-diol + NAD+ (R06783, EC 1.14.12.19). Catalysed by 3-phenylpropionate/trans-cinnamate dioxygenase ferredoxin reductase component: M667_11695.
- 2-Hydroxy-6-ketononatrienedioate => 2-Hydroxy-2,4-pentadienoate. 2-Hydroxy-6-ketononatrienedioate + H2O <=> 2-Hydroxy-2,4-pentadienoate + Fumarate (R06789, EC 3.7.1.14). Catalysed by 2-hydroxy-6-oxonona-2,4-dienedioate hydrolase: M667_08330.
- Succinate + 2-Hydroxy-2,4-pentadienoate => 2-Hydroxy-6-oxonona-2,4-diene-1,9-dioate. 2-Hydroxy-2,4-pentadienoate + Succinate <=> 2-Hydroxy-6-oxonona-2,4-diene-1,9-dioate + H2O (R02603, EC 3.7.1.14). Catalysed by 2-hydroxy-6-oxonona-2,4-dienedioate hydrolase: M667_08330.
- epsilon-Caprolactone => 6-Hydroxyhexanoic acid. epsilon-Caprolactone + H2O <=> 6-Hydroxyhexanoic acid (R03751, EC 3.1.1.17). Catalysed by gluconolactonase: M667_09820.
- Phenylpropanoate => cis-3-(Carboxy-ethyl)-3,5-cyclo-hexadiene-1,2-diol. Phenylpropanoate + Oxygen + NADH + H+ <=> cis-3-(Carboxy-ethyl)-3,5-cyclo-hexadiene-1,2-diol + NAD+ (R06782, EC 1.14.12.19). Catalysed by 3-phenylpropionate/trans-cinnamate dioxygenase ferredoxin reductase component: M667_11695.
